Cholesterol metabolism in Mus musculus (part 1 of 2)
Subsystem of mCADRE_iMiceBrain (BaloniLab/iMiceBrain), a genome-scale metabolic model of Mus musculus. It holds 184 reactions and 32 genes.

1. C-3 sterol dehydrogenase (4-methylzymosterol)
   Nicotinamide Adenine Dinucleotide Phosphate + 4Alpha-Methylzymosterol-4-Carboxylate => Proton + Nicotinamide Adenine Dinucleotide Phosphate - Reduced + 3-Keto-4-Methylzymosterol + Carbon Dioxide  (endoplasmic_reticulum)
   Genes: Nsdhl
   MetaNetX MNXR95038

2. C-4 methyl sterol oxidase
   Nicotinamide Adenine Dinucleotide Phosphate + 3-Keto-4-Methylzymosterol + Oxygen => Proton + Nicotinamide Adenine Dinucleotide Phosphate - Reduced + Carbon Dioxide + Zymosterol Intermediate 2  (endoplasmic_reticulum)
   Genes: Nsdhl
   MetaNetX MNXR96419

3. C-3 sterol keto reductase (zymosterol)
   Proton + Nicotinamide Adenine Dinucleotide Phosphate - Reduced + Zymosterol Intermediate 2 => Nicotinamide Adenine Dinucleotide Phosphate + Zymosterol  (endoplasmic_reticulum)
   Genes: Hsd17b4
   MetaNetX MNXR96413

4. 3-beta-hydroxysteroid-delta(8),delta(7)-isomerase, EC 5.3.3.5
   Zymosterol => 5Alpha-Cholesta-7,24-Dien-3Beta-Ol  (endoplasmic_reticulum)
   Genes: Ebp
   MetaNetX MNXR96689

5. Lathosterol oxidase
   Proton + Nicotinamide Adenine Dinucleotide Phosphate - Reduced + Oxygen + 5Alpha-Cholesta-7,24-Dien-3Beta-Ol => Nicotinamide Adenine Dinucleotide Phosphate + 2 Water + Cholesta-5,7,24-Trien-3Beta-Ol  (endoplasmic_reticulum)
   Genes: Sc5d
   MetaNetX MNXR101244

6. 7-dehydrocholesterol reductase, EC 1.3.1.21
   Proton + Nicotinamide Adenine Dinucleotide Phosphate - Reduced + Cholesta-5,7,24-Trien-3Beta-Ol => Nicotinamide Adenine Dinucleotide Phosphate + Desmosterol  (endoplasmic_reticulum)
   Genes: Dhcr7
   MetaNetX MNXR97383

7. Delta24-sterol reductase Biosynthesis of steroids EC:1.3.1.72
   Proton + Nicotinamide Adenine Dinucleotide Phosphate - Reduced + Zymosterol => Nicotinamide Adenine Dinucleotide Phosphate + Cholesta-8(9)-En-3Beta-Ol  (endoplasmic_reticulum)
   Genes: Dhcr24
   Rhea 36399, 36400; KEGG R07498; MetaNetX MNXR105284

8. 3-beta-hydroxysteroid-delta(8),delta(7)-isomerase, EC 5.3.3.5
   Cholesta-8(9)-En-3Beta-Ol => 5Alpha-Cholest-7-En-3Beta-Ol  (endoplasmic_reticulum)
   Genes: Ebp
   MetaNetX MNXR96687

9. Lathosterol oxidase, EC 1.14.21.6
   Proton + Nicotinamide Adenine Dinucleotide Phosphate - Reduced + Oxygen + 5Alpha-Cholest-7-En-3Beta-Ol => Cholesta-5,7-Dien-3Beta-Ol + Nicotinamide Adenine Dinucleotide Phosphate + 2 Water  (endoplasmic_reticulum)
   Genes: Sc5d or Cyp7a1
   MetaNetX MNXR101245

10. 7-dehydrocholesterol reductase, EC 1.3.1.21
   Cholesta-5,7-Dien-3Beta-Ol + Proton + Nicotinamide Adenine Dinucleotide Phosphate - Reduced => Nicotinamide Adenine Dinucleotide Phosphate + Cholesterol  (endoplasmic_reticulum)
   Genes: Dhcr7
   MetaNetX MNXR97384

11. Acyl Coenzyme A:Cholesterol O-Acyltransferase
   Cholesterol + Lauroyl Coenzyme A => Coenzyme A + Cholest-5-En-3Beta-Yl Dodecanoate  (endoplasmic_reticulum)
   Genes: Soat1 or Soat2

12. Steryl-Ester Acylhydrolase
   Water + Cholest-5-En-3Beta-Yl Dodecanoate => Proton + Cholesterol + Dodecanoic Acid  (endoplasmic_reticulum)
   Genes: Lipa or Cel

13. Acyl Coenzyme A:Cholesterol O-Acyltransferase
   Cholesterol + Tridecanoyl Coenzyme A => Coenzyme A + Cholesterol-Ester-Tridec  (endoplasmic_reticulum)
   Genes: Soat1 or Soat2

14. Steryl-Ester Acylhydrolase
   Water + Cholesterol-Ester-Tridec => Proton + Cholesterol + Tridecanoic Acid  (endoplasmic_reticulum)
   Genes: Lipa or Cel

15. Acyl Coenzyme A:Cholesterol O-Acyltransferase
   Cholesterol + Myristoyl Coenzyme A => Coenzyme A + Cholest-5-En-3Beta-Yl Tetradecanoate  (endoplasmic_reticulum)
   Genes: Soat1 or Soat2

16. Steryl-Ester Acylhydrolase
   Water + Cholest-5-En-3Beta-Yl Tetradecanoate => Proton + Cholesterol + Tetradecanoic Acid  (endoplasmic_reticulum)
   Genes: Lipa or Cel

17. Acyl Coenzyme A:Cholesterol O-Acyltransferase
   Cholesterol + 9E-Tetradecenoyl Coenzyme A => Coenzyme A + Cholest-5-En-3B-Yl (9Z-Tetradecenoate)  (endoplasmic_reticulum)
   Genes: Soat1 or Soat2

18. Steryl-Ester Acylhydrolase
   Water + Cholest-5-En-3B-Yl (9Z-Tetradecenoate) => Proton + Cholesterol + 9E-Tetradecenoic Acid (N-C14:1)  (endoplasmic_reticulum)
   Genes: Lipa or Cel

19. Acyl Coenzyme A:Cholesterol O-Acyltransferase
   Cholesterol + Cis-Myrist-7-Enoyl Coenzyme A => Coenzyme A + Cholesterol-Ester-7-Tetrade  (endoplasmic_reticulum)
   Genes: Soat1 or Soat2

20. Steryl-Ester Acylhydrolase
   Water + Cholesterol-Ester-7-Tetrade => Proton + Cholesterol + 7Z-Tetradecenoic Acid  (endoplasmic_reticulum)
   Genes: Lipa or Cel

21. Acyl Coenzyme A:Cholesterol O-Acyltransferase
   Cholesterol + 5Z-Tetradecenoyl Coenzyme A => Coenzyme A + Cholesterol-Ester-5-Tetra  (endoplasmic_reticulum)
   Genes: Soat1 or Soat2

22. Steryl-Ester Acylhydrolase
   Water + Cholesterol-Ester-5-Tetra => Proton + Cholesterol + 5Z-Tetradecenoic Acid  (endoplasmic_reticulum)
   Genes: Lipa or Cel

23. Acyl Coenzyme A:Cholesterol O-Acyltransferase
   Cholesterol + Pentadecanoyl Coenzyme A => Coenzyme A + Cholest-5-En-3B-Yl (Pentadecanoate)  (endoplasmic_reticulum)
   Genes: Soat1 or Soat2

24. Steryl-Ester Acylhydrolase
   Water + Cholest-5-En-3B-Yl (Pentadecanoate) => Proton + Cholesterol + Pentadecanoic Acid  (endoplasmic_reticulum)
   Genes: Lipa or Cel

25. Acyl Coenzyme A:Cholesterol O-Acyltransferase
   Cholesterol + 7Z-Hexadecenoyl Coenzyme A => Coenzyme A + Cholesterol-Ester-7-Hexa  (endoplasmic_reticulum)
   Genes: Soat1 or Soat2

26. Steryl-Ester Acylhydrolase
   Water + Cholesterol-Ester-7-Hexa => Proton + Cholesterol + 7Z-Hexadecenoic Acid  (endoplasmic_reticulum)
   Genes: Lipa or Cel

27. Acyl Coenzyme A:Cholesterol O-Acyltransferase
   Cholesterol + Heptadecanoyl Coenzyme A => Coenzyme A + Cholest-5-En-3B-Yl (Heptadecanoate)  (endoplasmic_reticulum)
   Genes: Soat1 or Soat2

28. Steryl-Ester Acylhydrolase
   Water + Cholest-5-En-3B-Yl (Heptadecanoate) => Proton + Cholesterol + Margaric Acid  (endoplasmic_reticulum)
   Genes: Lipa or Cel

29. Acyl Coenzyme A:Cholesterol O-Acyltransferase
   Cholesterol + 10Z-Heptadecenoyl Coenzyme A => Coenzyme A + Cholest-5-En-3B-Yl (9Z-Heptadecenoate)  (endoplasmic_reticulum)
   Genes: Soat1 or Soat2

30. Steryl-Ester Acylhydrolase
   Water + Cholest-5-En-3B-Yl (9Z-Heptadecenoate) => Proton + Cholesterol + 10Z-Heptadecenoic Acid  (endoplasmic_reticulum)
   Genes: Lipa or Cel

31. Acyl Coenzyme A:Cholesterol O-Acyltransferase
   Cholesterol + 9Z-Heptadecenoyl Coenzyme A => Coenzyme A + Cholesterol-Ester-9-Heptade  (endoplasmic_reticulum)
   Genes: Soat1 or Soat2

32. Steryl-Ester Acylhydrolase
   Water + Cholesterol-Ester-9-Heptade => Proton + Cholesterol + 9Z-Heptadecenoic Acid  (endoplasmic_reticulum)
   Genes: Lipa or Cel

33. Acyl Coenzyme A:Cholesterol O-Acyltransferase
   Cholesterol + 13Z-Octadecenoyl Coenzyme A => Coenzyme A + Cholesterol-Ester-13-Octade  (endoplasmic_reticulum)
   Genes: Soat1 or Soat2

34. Steryl-Ester Acylhydrolase
   Water + Cholesterol-Ester-13-Octade => Proton + Cholesterol + 13Z-Octadecenoic Acid  (endoplasmic_reticulum)
   Genes: Lipa or Cel

35. Acyl Coenzyme A:Cholesterol O-Acyltransferase
   Cholesterol + 11Z-Octadecenoyl Coenzyme A => Coenzyme A + Cholesterol-Ester-Cis-Vac  (endoplasmic_reticulum)
   Genes: Soat1 or Soat2

36. Steryl-Ester Acylhydrolase
   Water + Cholesterol-Ester-Cis-Vac => Proton + Cholesterol + Vaccenic Acid  (endoplasmic_reticulum)
   Genes: Lipa or Cel

37. Acyl Coenzyme A:Cholesterol O-Acyltransferase
   Cholesterol + 9E-Octadecenoic Acid => Coenzyme A + Cholesterol-Ester-9-Octa  (endoplasmic_reticulum)
   Genes: Soat1 or Soat2

38. Steryl-Ester Acylhydrolase
   Water + Cholesterol-Ester-9-Octa => Proton + Cholesterol + (9E)-Octadecenoic Acid  (endoplasmic_reticulum)
   Genes: Lipa or Cel

39. Acyl Coenzyme A:Cholesterol O-Acyltransferase
   Cholesterol + (6Z,9Z)-Octadecadienoyl Coenzyme A => Coenzyme A + Cholesterol-Ester-6,9-Octa  (endoplasmic_reticulum)
   Genes: Soat1 or Soat2

40. Steryl-Ester Acylhydrolase
   Water + Cholesterol-Ester-6,9-Octa => Proton + Cholesterol + Linoelaidic Acid (All Trans C18:2)  (endoplasmic_reticulum)
   Genes: Lipa or Cel

41. Acyl Coenzyme A:Cholesterol O-Acyltransferase
   Cholesterol + Nonadecanoyl Coenzyme A => Coenzyme A + Cholest-5-En-3Beta-Yl Nonadecanoate  (endoplasmic_reticulum)
   Genes: Soat1 or Soat2

42. Steryl-Ester Acylhydrolase
   Water + Cholest-5-En-3Beta-Yl Nonadecanoate => Proton + Cholesterol + Nonadecanoic Acid  (endoplasmic_reticulum)
   Genes: Lipa or Cel

43. Acyl Coenzyme A:Cholesterol O-Acyltransferase
   Cholesterol + Arachidoyl Coenzyme A => Coenzyme A + Cholest-5-En-3Beta-Yl Eicosanoate  (endoplasmic_reticulum)
   Genes: Soat1 or Soat2

44. Steryl-Ester Acylhydrolase
   Water + Cholest-5-En-3Beta-Yl Eicosanoate => Proton + Cholesterol + Arachidic Acid  (endoplasmic_reticulum)
   Genes: Lipa or Cel

45. Acyl Coenzyme A:Cholesterol O-Acyltransferase
   Cholesterol + 13Z-Eicosenoyl Coenzyme A => Coenzyme A + Cholesterol-Ester-13-Eicose  (endoplasmic_reticulum)
   Genes: Soat1 or Soat2

46. Steryl-Ester Acylhydrolase
   Water + Cholesterol-Ester-13-Eicose => Proton + Cholesterol + 13Z-Eicosenoic Acid  (endoplasmic_reticulum)
   Genes: Lipa or Cel

47. Acyl Coenzyme A:Cholesterol O-Acyltransferase
   Cholesterol + 11Z-Eicosenoyl Coenzyme A => Coenzyme A + Cholest-5-En-3Beta-Yl (11Z-Eicosenoate)  (endoplasmic_reticulum)
   Genes: Soat1 or Soat2

48. Steryl-Ester Acylhydrolase
   Water + Cholest-5-En-3Beta-Yl (11Z-Eicosenoate) => Proton + Cholesterol + 11-Cis-Eicosenoate  (endoplasmic_reticulum)
   Genes: Lipa or Cel

49. Acyl Coenzyme A:Cholesterol O-Acyltransferase
   Cholesterol + 9Z-Eicosenoyl Coenzyme A => Coenzyme A + Cholesterol-Ester-9-Eicose  (endoplasmic_reticulum)
   Genes: Soat1 or Soat2

50. Steryl-Ester Acylhydrolase
   Water + Cholesterol-Ester-9-Eicose => Proton + Cholesterol + 9Z-Eicosenoic Acid  (endoplasmic_reticulum)
   Genes: Lipa or Cel

51. Acyl Coenzyme A:Cholesterol O-Acyltransferase
   Cholesterol + 8Z,11Z-Eicosadienoyl Coenzyme A => Coenzyme A + Cholesterol-Ester-8,11-Eico  (endoplasmic_reticulum)
   Genes: Soat1 or Soat2

52. Steryl-Ester Acylhydrolase
   Water + Cholesterol-Ester-8,11-Eico => Proton + Cholesterol + 8Z,11Z-Eicosadienoic Acid  (endoplasmic_reticulum)
   Genes: Lipa or Cel

53. Acyl Coenzyme A:Cholesterol O-Acyltransferase
   Cholesterol + 5Z,8Z,11Z-Eicosatrienoyl Coenzyme A => Coenzyme A + Cholesterol-Ester-5,8,11-Eico  (endoplasmic_reticulum)
   Genes: Soat1 or Soat2

54. Steryl-Ester Acylhydrolase
   Water + Cholesterol-Ester-5,8,11-Eico => Cholesterol + 5Z,8Z,11Z-Eicosatrienoic Acid  (endoplasmic_reticulum)
   Genes: Lipa or Cel

55. Acyl Coenzyme A:Cholesterol O-Acyltransferase
   Cholesterol + Heneicosanoyl Coenzyme A => Coenzyme A + Cholesterol-Ester-Heneico  (endoplasmic_reticulum)
   Genes: Soat1 or Soat2

56. Steryl-Ester Acylhydrolase
   Water + Cholesterol-Ester-Heneico => Proton + Cholesterol + Heneicosanoic Acid  (endoplasmic_reticulum)
   Genes: Lipa or Cel

57. Acyl Coenzyme A:Cholesterol O-Acyltransferase
   Cholesterol + Docosanoyl Coenzyme A => Coenzyme A + Cholest-5-En-3Beta-Yl Docosanoate  (endoplasmic_reticulum)
   Genes: Soat1 or Soat2

58. Steryl-Ester Acylhydrolase
   Water + Cholest-5-En-3Beta-Yl Docosanoate => Proton + Cholesterol + Docosanoic Acid  (endoplasmic_reticulum)
   Genes: Lipa or Cel

59. Acyl Coenzyme A:Cholesterol O-Acyltransferase
   Cholesterol + Docosenoyl Coenzyme A => Coenzyme A + Cholest-5-En-3B-Yl (13Z-Docosenoate)  (endoplasmic_reticulum)
   Genes: Soat1 or Soat2

60. Steryl-Ester Acylhydrolase
   Water + Cholest-5-En-3B-Yl (13Z-Docosenoate) => Proton + Cholesterol + 13-Docosenoate  (endoplasmic_reticulum)
   Genes: Lipa or Cel

61. Acyl Coenzyme A:Cholesterol O-Acyltransferase
   Cholesterol + 11Z-Docosenoyl Coenzyme A => Coenzyme A + Cholesterol-Ester-11-Docose  (endoplasmic_reticulum)
   Genes: Soat1 or Soat2

62. Steryl-Ester Acylhydrolase
   Water + Cholesterol-Ester-11-Docose => Proton + Cholesterol + 11Z-Docosenoic Acid  (endoplasmic_reticulum)
   Genes: Lipa or Cel

63. Acyl Coenzyme A:Cholesterol O-Acyltransferase
   Cholesterol + Tricosanoyl Coenzyme A => Coenzyme A + Cholesterol-Ester-Trico  (endoplasmic_reticulum)
   Genes: Soat1 or Soat2

64. Steryl-Ester Acylhydrolase
   Water + Cholesterol-Ester-Trico => Proton + Cholesterol + Tricosanoic Acid  (endoplasmic_reticulum)
   Genes: Lipa or Cel

65. Acyl Coenzyme A:Cholesterol O-Acyltransferase
   Cholesterol + Tetracosanoyl Coenzyme A => Coenzyme A + Cholesterol-Ester-Tetraco  (endoplasmic_reticulum)
   Genes: Soat1 or Soat2

66. Steryl-Ester Acylhydrolase
   Water + Cholesterol-Ester-Tetraco => Proton + Cholesterol + Lignocerate  (endoplasmic_reticulum)
   Genes: Lipa or Cel

67. Acyl Coenzyme A:Cholesterol O-Acyltransferase
   Cholesterol + Cis-15-Tetracosenoyl Coenzyme A => Coenzyme A + Cholest-5-En-3Beta-Yl (15Z-Tetracosenoate)  (endoplasmic_reticulum)
   Genes: Soat1 or Soat2

68. Steryl-Ester Acylhydrolase
   Water + Cholest-5-En-3Beta-Yl (15Z-Tetracosenoate) => Proton + Cholesterol + Nervonic Acid  (endoplasmic_reticulum)
   Genes: Lipa or Cel

69. Acyl Coenzyme A:Cholesterol O-Acyltransferase
   Cholesterol + Hexacosanoyl Coenzyme A => Coenzyme A + Cholesterol-Ester-Hexacosa  (endoplasmic_reticulum)
   Genes: Soat1 or Soat2

70. Steryl-Ester Acylhydrolase
   Water + Cholesterol-Ester-Hexacosa => Proton + Cholesterol + Cerotic Acid  (endoplasmic_reticulum)
   Genes: Lipa or Cel

71. Acyl Coenzyme A:Cholesterol O-Acyltransferase
   Cholesterol + 17Z-Hexacosenoyl Coenzyme A => Coenzyme A + Cholesterol-Ester-Hexecose  (endoplasmic_reticulum)
   Genes: Soat1 or Soat2

72. Steryl-Ester Acylhydrolase
   Water + Cholesterol-Ester-Hexecose => Proton + Cholesterol + 17Z-Hexacosenoic Acid  (endoplasmic_reticulum)
   Genes: Lipa or Cel

73. Acyl Coenzyme A:Cholesterol O-Acyltransferase
   Cholesterol + Stearidonoyl Coenzyme A => Coenzyme A + Cholesterol-Ester-6,9,12,15-Octa  (endoplasmic_reticulum)
   Genes: Soat1 or Soat2

74. Steryl-Ester Acylhydrolase
   Water + Cholesterol-Ester-6,9,12,15-Octa => Proton + Cholesterol + Stearidonic Acid C18:4, N-3  (endoplasmic_reticulum)
   Genes: Lipa or Cel

75. Acyl Coenzyme A:Cholesterol O-Acyltransferase
   Cholesterol + (8Z,11Z,14Z,17Z)-Eicosatetraenoyl Coenzyme A => Coenzyme A + Cholesterol-Ester-8,11,14,17-Eico  (endoplasmic_reticulum)
   Genes: Soat1 or Soat2

76. Steryl-Ester Acylhydrolase
   Water + Cholesterol-Ester-8,11,14,17-Eico => Proton + Cholesterol + Omega-3-Arachidonic Acid  (endoplasmic_reticulum)
   Genes: Lipa or Cel

77. Acyl Coenzyme A:Cholesterol O-Acyltransferase
   Cholesterol + Eicosa-5,8,11,14,17-All-Cis-Pentaenoyl Coenzyme A => Coenzyme A + Cholest-5-En-3Beta-Yl (5Z,8Z,11Z,14Z,17Z-Eicosapentaenoate)  (endoplasmic_reticulum)
   Genes: Soat1 or Soat2

78. Steryl-Ester Acylhydrolase
   Water + Cholest-5-En-3Beta-Yl (5Z,8Z,11Z,14Z,17Z-Eicosapentaenoate) => Proton + Cholesterol + Timnodonic Acid C20:5, N-3  (endoplasmic_reticulum)
   Genes: Lipa or Cel

79. Acyl Coenzyme A:Cholesterol O-Acyltransferase
   Cholesterol + Docosa-7,10,13,16,19-All-Cis-Pentaenoyl Coenzyme A => Coenzyme A + Cholest-5-En-3Beta-Yl (7Z,10Z,13Z,16Z,19Z-Docosapentaenoate)  (endoplasmic_reticulum)
   Genes: Soat1 or Soat2

80. Steryl-Ester Acylhydrolase
   Water + Cholest-5-En-3Beta-Yl (7Z,10Z,13Z,16Z,19Z-Docosapentaenoate) => Proton + Cholesterol + Docosapentaenoic Acid  (endoplasmic_reticulum)
   Genes: Lipa or Cel

81. Acyl Coenzyme A:Cholesterol O-Acyltransferase
   Cholesterol + (9Z,12Z,15Z,18Z,21Z)-Tetracosapentaenoyl Coenzyme A => Coenzyme A + Cholesterol-Ester-9,12,15,18,21-Tetra  (endoplasmic_reticulum)
   Genes: Soat1 or Soat2

82. Steryl-Ester Acylhydrolase
   Water + Cholesterol-Ester-9,12,15,18,21-Tetra => Proton + Cholesterol + 9Z,12Z,15Z,18Z,21Z-Tetracosapentaenoic Acid  (endoplasmic_reticulum)
   Genes: Lipa or Cel

83. Acyl Coenzyme A:Cholesterol O-Acyltransferase
   Cholesterol + Tetracosa-6,9,12,15,18,21-All-Cis-Hexaenoyl Coenzyme A => Coenzyme A + Cholesterol-Ester-6,9,12,15,18,21-Tetra  (endoplasmic_reticulum)
   Genes: Soat1 or Soat2

84. Steryl-Ester Acylhydrolase
   Water + Cholesterol-Ester-6,9,12,15,18,21-Tetra => Proton + Cholesterol + 6Z,9Z,12Z,15Z,18Z,21Z-Tetracosahexaenoic Acid  (endoplasmic_reticulum)
   Genes: Lipa or Cel

85. Acyl Coenzyme A:Cholesterol O-Acyltransferase
   Cholesterol + Cervonyl Coenzyme A => Coenzyme A + Cholest-5-En-3Beta-Yl (4Z,7Z,10Z,13Z,16Z,19Z-Docosahexaenoate)  (endoplasmic_reticulum)
   Genes: Soat1 or Soat2

86. Steryl-Ester Acylhydrolase
   Water + Cholest-5-En-3Beta-Yl (4Z,7Z,10Z,13Z,16Z,19Z-Docosahexaenoate) => Proton + Cholesterol + Cervonic Acid, C22:6 N-3  (endoplasmic_reticulum)
   Genes: Lipa or Cel

87. Acyl Coenzyme A:Cholesterol O-Acyltransferase
   Cholesterol + 11Z,14Z,17Z-Eicosatrienoyl Coenzyme A => Coenzyme A + Cholesterol-Ester-11,14,17-Eico  (endoplasmic_reticulum)
   Genes: Soat1 or Soat2

88. Steryl-Ester Acylhydrolase
   Water + Cholesterol-Ester-11,14,17-Eico => Proton + Cholesterol + 11Z,14Z,17Z-Eicosatrienoic Acid  (endoplasmic_reticulum)
   Genes: Lipa or Cel

89. Acyl Coenzyme A:Cholesterol O-Acyltransferase
   Cholesterol + 13Z,16Z,19Z-Docosatrienoyl Coenzyme A => Coenzyme A + Cholesterol-Ester-13,16,19-Doco  (endoplasmic_reticulum)
   Genes: Soat1 or Soat2

90. Steryl-Ester Acylhydrolase
   Water + Cholesterol-Ester-13,16,19-Doco => Proton + Cholesterol + 13Z,16Z,19Z-Docosatrienoic Acid  (endoplasmic_reticulum)
   Genes: Lipa or Cel

91. Acyl Coenzyme A:Cholesterol O-Acyltransferase
   Cholesterol + Dihomo-Gamma-Linolenyl Coenzyme A => Coenzyme A + Cholest-5-En-3Beta-Yl (8Z,11Z,14Z-Eicosatrienoate)  (endoplasmic_reticulum)
   Genes: Soat1 or Soat2

92. Steryl-Ester Acylhydrolase
   Water + Cholest-5-En-3Beta-Yl (8Z,11Z,14Z-Eicosatrienoate) => Proton + Cholesterol + Dihomo-Gamma-Linolenate  (endoplasmic_reticulum)
   Genes: Lipa or Cel

93. Acyl Coenzyme A:Cholesterol O-Acyltransferase
   Cholesterol + Adrenoyl Coenzyme A => Coenzyme A + Cholest-5-En-3Beta-Yl (7Z,10Z,13Z,16Z-Docosatetraenoate)  (endoplasmic_reticulum)
   Genes: Soat1 or Soat2

94. Steryl-Ester Acylhydrolase
   Water + Cholest-5-En-3Beta-Yl (7Z,10Z,13Z,16Z-Docosatetraenoate) => Proton + Cholesterol + Adrenic Acid  (endoplasmic_reticulum)
   Genes: Lipa or Cel

95. Acyl Coenzyme A:Cholesterol O-Acyltransferase
   Cholesterol + (9Z,12Z,15Z,18Z)-Tetracosatetraenoyl Coenzyme A => Coenzyme A + Cholesterol-Ester-9,12,15,18-Tetraco  (endoplasmic_reticulum)
   Genes: Soat1 or Soat2

96. Steryl-Ester Acylhydrolase
   Water + Cholesterol-Ester-9,12,15,18-Tetraco => Proton + Cholesterol + 9Z,12Z,15Z,18Z-Tetracosatetraenoic Acid  (endoplasmic_reticulum)
   Genes: Lipa or Cel

97. Acyl Coenzyme A:Cholesterol O-Acyltransferase
   Cholesterol + Tetracosa-6,9,12,15,18-All-Cis-Pentaenoyl Coenzyme A => Coenzyme A + Cholesterol-Ester-6,9,12,15,18-Tetraco  (endoplasmic_reticulum)
   Genes: Soat1 or Soat2

98. Steryl-Ester Acylhydrolase
   Water + Cholesterol-Ester-6,9,12,15,18-Tetraco => Proton + Cholesterol + 6Z,9Z,12Z,15Z,18Z-Tetracosapentaenoic Acid  (endoplasmic_reticulum)
   Genes: Lipa or Cel

99. Acyl Coenzyme A:Cholesterol O-Acyltransferase
   Cholesterol + (4Z,7Z,10Z,13Z,16Z)-Docosapentaenoyl Coenzyme A => Coenzyme A + Cholesterol-Ester-4,7,10,13,16-Docosa  (endoplasmic_reticulum)
   Genes: Soat1 or Soat2

100. Steryl-Ester Acylhydrolase
   Water + Cholesterol-Ester-4,7,10,13,16-Docosa => Proton + Cholesterol + (4Z,7Z,10Z,13Z,16Z)-Docosa-4,7,10,13,16-Pentaenoic Acid  (endoplasmic_reticulum)
   Genes: Lipa or Cel

101. Acyl Coenzyme A:Cholesterol O-Acyltransferase
   Cholesterol + (11Z,14Z)-Icosadienoyl Coenzyme A => Coenzyme A + Cholest-5-En-3Beta-Yl (11Z,14Z-Eicosadienoate)  (endoplasmic_reticulum)
   Genes: Soat1 or Soat2

102. Steryl-Ester Acylhydrolase
   Water + Cholest-5-En-3Beta-Yl (11Z,14Z-Eicosadienoate) => Proton + Cholesterol + 11Z,14Z-Eicosadienoic Acid  (endoplasmic_reticulum)
   Genes: Lipa or Cel

103. Acyl Coenzyme A:Cholesterol O-Acyltransferase
   Cholesterol + 13Z,16Z-Docosadienoyl Coenzyme A => Coenzyme A + Cholest-5-En-3Beta-Yl (13Z,16Z-Docosadienoate)  (endoplasmic_reticulum)
   Genes: Soat1 or Soat2

104. Steryl-Ester Acylhydrolase
   Water + Cholest-5-En-3Beta-Yl (13Z,16Z-Docosadienoate) => Proton + Cholesterol + 13Z,16Z-Docosadienoic Acid  (endoplasmic_reticulum)
   Genes: Lipa or Cel